Transport, Inner Membrane in Escherichia coli str. K-12 substr. MG1655 (part 1 of 4)
Subsystem of iML1515_RBA (SchubertP/DeleteriousGenes), a genome-scale metabolic model of Escherichia coli str. K-12 substr. MG1655. It holds 461 reactions and 298 genes.

1. Sucrose transport via PEP:Pyr  (periplasm) (SUCptspp)
   Phosphoenolpyruvate [cytosol] + Sucrose [periplasm] → Pyruvate [cytosol] + Sucrose 6-phosphate [cytosol] + fwd efficiency SUCptspp_enzyme [cytosol]
   Genes: ptsH and ptsI and crr and murP

2. Pyruvate reversible transport via proton symport (periplasm) (iso1) (PYRt2rpp_iso1)
   H+ [periplasm] + Pyruvate [periplasm] + rev efficiency PYRt2rpp_iso1_enzyme [cytosol] ⇌ H+ [cytosol] + Pyruvate [cytosol] + fwd efficiency PYRt2rpp_iso1_enzyme [cytosol]
   Genes: cstA

3. Pyruvate reversible transport via proton symport (periplasm) (iso2) (PYRt2rpp_iso2)
   H+ [periplasm] + Pyruvate [periplasm] + rev efficiency PYRt2rpp_iso2_enzyme [cytosol] ⇌ H+ [cytosol] + Pyruvate [cytosol] + fwd efficiency PYRt2rpp_iso2_enzyme [cytosol]
   Genes: btsT

4. Taurine transport via ABC system (periplasm) (TAURabcpp), EC 3.6.3.36
   ATP [cytosol] + H2O [cytosol] + Taurine [periplasm] → ADP [cytosol] + H+ [cytosol] + Phosphate [cytosol] + Taurine [cytosol] + fwd efficiency TAURabcpp_enzyme [cytosol]
   Genes: tauA and tauB and tauC

5. NMN transport via NMN glycohydrolase (periplasm) (NMNt7pp), EC 3.2.2.14
   H2O [cytosol] + NMN [periplasm] → H+ [cytosol] + Nicotinamide [cytosol] + Alpha-D-Ribose 5-phosphate [cytosol]

6. 2-oxoglutarate reversible transport via symport (periplasm) (AKGt2rpp)
   2-Oxoglutarate [periplasm] + H+ [periplasm] + rev efficiency AKGt2rpp_enzyme [cytosol] ⇌ 2-Oxoglutarate [cytosol] + H+ [cytosol] + fwd efficiency AKGt2rpp_enzyme [cytosol]
   Genes: kgtP

7. D-xylose transport in via proton symport (periplasm) (XYLt2pp)
   H+ [periplasm] + D-Xylose [periplasm] → H+ [cytosol] + D-Xylose [cytosol] + fwd efficiency XYLt2pp_enzyme [cytosol]
   Genes: xylE

8. Thiamine transport via ABC system (periplasm) (THMabcpp)
   ATP [cytosol] + H2O [cytosol] + Thiamin [periplasm] → ADP [cytosol] + H+ [cytosol] + Phosphate [cytosol] + Thiamin [cytosol] + fwd efficiency THMabcpp_enzyme [cytosol]
   Genes: thiQ and thiP and thiB

9. Thymidine transport in via proton symport (periplasm) (THMDt2pp_copy2)
   H+ [periplasm] + Thymidine [periplasm] + rev efficiency THMDt2pp_copy2_enzyme [cytosol] ⇌ H+ [cytosol] + Thymidine [cytosol] + fwd efficiency THMDt2pp_copy2_enzyme [cytosol]
   Genes: xapB

10. Trehalose transport via PEP:Pyr PTS (periplasm) (TREptspp), EC 2.7.1.69
   Phosphoenolpyruvate [cytosol] + Trehalose [periplasm] → Pyruvate [cytosol] + Alpha,alpha'-Trehalose 6-phosphate [cytosol] + fwd efficiency TREptspp_enzyme [cytosol]
   Genes: ptsH and ptsI and crr and treB

11. Xanthine reversible transport (periplasm) (XANtpp)
   Xanthine [periplasm] ⇌ Xanthine [cytosol]

12. Uridine transport in via proton symport (periplasm) (URIt2pp_copy2)
   H+ [periplasm] + Uridine [periplasm] + rev efficiency URIt2pp_copy2_enzyme [cytosol] ⇌ H+ [cytosol] + Uridine [cytosol] + fwd efficiency URIt2pp_copy2_enzyme [cytosol]
   Genes: xapB

13. Xanthosine transport via proton symport (periplasm) (XTSNt2rpp)
   H+ [periplasm] + Xanthosine [periplasm] + rev efficiency XTSNt2rpp_enzyme [cytosol] ⇌ H+ [cytosol] + Xanthosine [cytosol] + fwd efficiency XTSNt2rpp_enzyme [cytosol]
   Genes: xapB

14. D-xylose transport via ABC system (periplasm) (XYLabcpp)
   ATP [cytosol] + H2O [cytosol] + D-Xylose [periplasm] → ADP [cytosol] + H+ [cytosol] + Phosphate [cytosol] + D-Xylose [cytosol] + fwd efficiency XYLabcpp_enzyme [cytosol]
   Genes: xylF and xylG and xylH

15. L-xylulose transport in via proton symport (periplasm) (XYLUt2pp)
   H+ [periplasm] + L-Xylulose [periplasm] → H+ [cytosol] + L-Xylulose [cytosol] + fwd efficiency XYLUt2pp_enzyme [cytosol]
   Genes: yiaM and yiaN and yiaO

16. Cob(1)alamin transport via ABC system (periplasm) (CBL1abcpp), EC 3.6.3.33
   ATP [cytosol] + Cob(I)alamin [periplasm] + H2O [cytosol] → ADP [cytosol] + Cob(I)alamin [cytosol] + H+ [cytosol] + Phosphate [cytosol] + fwd efficiency CBL1abcpp_enzyme [cytosol]
   Genes: btuF and btuD and btuC

17. Acetoacetate transport via proton symport  (periplasm) (ACACt2pp)
   Acetoacetate [periplasm] + H+ [periplasm] + rev efficiency ACACt2pp_enzyme [cytosol] ⇌ Acetoacetate [cytosol] + H+ [cytosol] + fwd efficiency ACACt2pp_enzyme [cytosol]
   Genes: atoE

18. N-acetyl-D-mannosamine transport via PTS  (periplasm) (ACMANAptspp)
   N-Acetyl-D-mannosamine [periplasm] + Phosphoenolpyruvate [cytosol] → N-Acetyl-D-mannosamine 6-phosphate [cytosol] + Pyruvate [cytosol] + fwd efficiency ACMANAptspp_enzyme [cytosol]
   Genes: manX and manY and manZ and ptsH and ptsI

19. N-acetylneuraminate proton symport (periplasm) (ACNAMt2pp)
   N-Acetylneuraminate [periplasm] + H+ [periplasm] → N-Acetylneuraminate [cytosol] + H+ [cytosol] + fwd efficiency ACNAMt2pp_enzyme [cytosol]
   Genes: nanT

20. M-diaminopimelic acid ABC transport (periplasm) (DAPabcpp)
   Meso-2,6-Diaminoheptanedioate [periplasm] + ATP [cytosol] + H2O [cytosol] → Meso-2,6-Diaminoheptanedioate [cytosol] + ADP [cytosol] + H+ [cytosol] + Phosphate [cytosol]

21. Na+/Acetate symport (periplasm) (ACt4pp)
   Acetate [periplasm] + Sodium [periplasm] → Acetate [cytosol] + Sodium [cytosol] + fwd efficiency ACt4pp_enzyme [cytosol]
   Genes: actP

22. Acetate reversible transport via proton symport (periplasm) (ACt2rpp)
   Acetate [periplasm] + H+ [periplasm] + rev efficiency ACt2rpp_enzyme [cytosol] ⇌ Acetate [cytosol] + H+ [cytosol] + fwd efficiency ACt2rpp_enzyme [cytosol]
   Genes: satP

23. CO2 transporter via diffusion (periplasm) (CO2tpp)
   CO2 [periplasm] ⇌ CO2 [cytosol]

24. Dihydroxyacetone transport via facilitated diffusion (periplasm) (DHAtpp)
   Dihydroxyacetone [periplasm] ⇌ Dihydroxyacetone [cytosol]

25. Adenosine transport in via proton symport (periplasm) (ADNt2pp_copy2)
   Adenosine [periplasm] + H+ [periplasm] + rev efficiency ADNt2pp_copy2_enzyme [cytosol] ⇌ Adenosine [cytosol] + H+ [cytosol] + fwd efficiency ADNt2pp_copy2_enzyme [cytosol]
   Genes: xapB

26. D-allose transport via ABC system (periplasm) (ALLabcpp)
   D-Allose [periplasm] + ATP [cytosol] + H2O [cytosol] → ADP [cytosol] + D-Allose [cytosol] + H+ [cytosol] + Phosphate [cytosol] + fwd efficiency ALLabcpp_enzyme [cytosol]
   Genes: alsC and alsA and alsB

27. Allantoin transport in via proton symport (periplasm) (ALLTNt2rpp)
   Allantoin [periplasm] + H+ [periplasm] + rev efficiency ALLTNt2rpp_enzyme [cytosol] ⇌ Allantoin [cytosol] + H+ [cytosol] + fwd efficiency ALLTNt2rpp_enzyme [cytosol]
   Genes: allW

28. L-ascorbate transport via PEP:Pyr PTS (periplasm) (ASCBptspp)
   L-Ascorbate [periplasm] + Phosphoenolpyruvate [cytosol] → L-ascorbate-6-phosphate [cytosol] + Pyruvate [cytosol] + fwd efficiency ASCBptspp_enzyme [cytosol]
   Genes: ptsH and ptsI and ulaA and ulaB and ulaC

29. L-asparagine reversible transport via proton symport (periplasm) (ASNt2rpp)
   L-Asparagine [periplasm] + H+ [periplasm] + rev efficiency ASNt2rpp_enzyme [cytosol] ⇌ L-Asparagine [cytosol] + H+ [cytosol] + fwd efficiency ASNt2rpp_enzyme [cytosol]
   Genes: ansP

30. L-aspartate transport via ABC system (periplasm) (ASPabcpp), EC 3.6.3.21
   L-Aspartate [periplasm] + ATP [cytosol] + H2O [cytosol] → ADP [cytosol] + L-Aspartate [cytosol] + H+ [cytosol] + Phosphate [cytosol] + fwd efficiency ASPabcpp_enzyme [cytosol]
   Genes: gltL and gltK and gltJ and gltI

31. L-aspartate uptake via facillitated diffusion (ASPtpp)
   L-Aspartate [periplasm] + rev efficiency ASPtpp_enzyme [cytosol] ⇌ L-Aspartate [cytosol] + fwd efficiency ASPtpp_enzyme [cytosol]
   Genes: dauA

32. Succinate:aspartate antiporter (periplasm) (iso1) (SUCASPtpp_iso1)
   L-Aspartate [periplasm] + Succinate [cytosol] + rev efficiency SUCASPtpp_iso1_enzyme [cytosol] ⇌ L-Aspartate [cytosol] + Succinate [periplasm] + fwd efficiency SUCASPtpp_iso1_enzyme [cytosol]
   Genes: dcuC

33. Succinate:aspartate antiporter (periplasm) (iso2) (SUCASPtpp_iso2)
   L-Aspartate [periplasm] + Succinate [cytosol] + rev efficiency SUCASPtpp_iso2_enzyme [cytosol] ⇌ L-Aspartate [cytosol] + Succinate [periplasm] + fwd efficiency SUCASPtpp_iso2_enzyme [cytosol]
   Genes: dcuB

34. Succinate:aspartate antiporter (periplasm) (iso3) (SUCASPtpp_iso3)
   L-Aspartate [periplasm] + Succinate [cytosol] + rev efficiency SUCASPtpp_iso3_enzyme [cytosol] ⇌ L-Aspartate [cytosol] + Succinate [periplasm] + fwd efficiency SUCASPtpp_iso3_enzyme [cytosol]
   Genes: dcuA

35. Tartrate/succinate antiporter (periplasm) (TARTRt7pp)
   Succinate [cytosol] + L-tartrate [periplasm] + rev efficiency TARTRt7pp_enzyme [cytosol] ⇌ Succinate [periplasm] + L-tartrate [cytosol] + fwd efficiency TARTRt7pp_enzyme [cytosol]
   Genes: ttdT

36. Succinate:D-tartrate antiporter (periplasm) (SUCTARTtpp)
   Succinate [cytosol] + D-tartrate [periplasm] + rev efficiency SUCTARTtpp_enzyme [cytosol] ⇌ Succinate [periplasm] + D-tartrate [cytosol] + fwd efficiency SUCTARTtpp_enzyme [cytosol]
   Genes: dcuB

37. Succinate transport via diffusion in (periplasm) (SUCCt1pp)
   Succinate [periplasm] + rev efficiency SUCCt1pp_enzyme [cytosol] ⇌ Succinate [cytosol] + fwd efficiency SUCCt1pp_enzyme [cytosol]
   Genes: dauA

38. Citrate transport via succinate antiport (periplasm) (CITt7pp)
   Citrate [periplasm] + Succinate [cytosol] → Citrate [cytosol] + Succinate [periplasm] + fwd efficiency CITt7pp_enzyme [cytosol]
   Genes: citT

39. Citrate transport out via proton antiport (periplasm) (CITt3pp)
   Citrate [cytosol] + H+ [periplasm] → Citrate [periplasm] + H+ [cytosol]

40. Succinate transport via proton symport (2 H) (periplasm) (iso1) (SUCCt2_2pp_iso1)
   2 H+ [periplasm] + Succinate [periplasm] → 2 H+ [cytosol] + Succinate [cytosol] + fwd efficiency SUCCt2_2pp_iso1_enzyme [cytosol]
   Genes: satP

41. Succinate:fumarate antiporter (periplasm) (iso1) (SUCFUMtpp_iso1)
   Fumarate [periplasm] + Succinate [cytosol] + rev efficiency SUCFUMtpp_iso1_enzyme [cytosol] ⇌ Fumarate [cytosol] + Succinate [periplasm] + fwd efficiency SUCFUMtpp_iso1_enzyme [cytosol]
   Genes: dcuC

42. Fumarate transport via diffusion in (periplasm) (FUMt1pp)
   Fumarate [periplasm] + rev efficiency FUMt1pp_enzyme [cytosol] ⇌ Fumarate [cytosol] + fwd efficiency FUMt1pp_enzyme [cytosol]
   Genes: dauA

43. Succinate:fumarate antiporter (periplasm) (iso2) (SUCFUMtpp_iso2)
   Fumarate [periplasm] + Succinate [cytosol] + rev efficiency SUCFUMtpp_iso2_enzyme [cytosol] ⇌ Fumarate [cytosol] + Succinate [periplasm] + fwd efficiency SUCFUMtpp_iso2_enzyme [cytosol]
   Genes: dcuB

44. Succinate:fumarate antiporter (periplasm) (iso3) (SUCFUMtpp_iso3)
   Fumarate [periplasm] + Succinate [cytosol] + rev efficiency SUCFUMtpp_iso3_enzyme [cytosol] ⇌ Fumarate [cytosol] + Succinate [periplasm] + fwd efficiency SUCFUMtpp_iso3_enzyme [cytosol]
   Genes: dcuA

45. Succinate transport via proton symport (2 H) (periplasm) (iso2) (SUCCt2_2pp_iso2)
   2 H+ [periplasm] + Succinate [periplasm] → 2 H+ [cytosol] + Succinate [cytosol] + fwd efficiency SUCCt2_2pp_iso2_enzyme [cytosol]
   Genes: dctA

46. Succinate:malate antiporter (periplasm) (iso1) (SUCMALtpp_iso1)
   L-Malate [periplasm] + Succinate [cytosol] + rev efficiency SUCMALtpp_iso1_enzyme [cytosol] ⇌ L-Malate [cytosol] + Succinate [periplasm] + fwd efficiency SUCMALtpp_iso1_enzyme [cytosol]
   Genes: dcuC

47. L-malate transport out via proton antiport (periplasm) (MALt3pp)
   H+ [periplasm] + L-Malate [cytosol] → H+ [cytosol] + L-Malate [periplasm] Closed in the default model.

48. Malate transport via proton symport (2 H) (periplasm) (MALt2_2pp)
   2 H+ [periplasm] + L-Malate [periplasm] → 2 H+ [cytosol] + L-Malate [cytosol] + fwd efficiency MALt2_2pp_enzyme [cytosol]
   Genes: dctA

49. Succinate:malate antiporter (periplasm) (iso2) (SUCMALtpp_iso2)
   L-Malate [periplasm] + Succinate [cytosol] + rev efficiency SUCMALtpp_iso2_enzyme [cytosol] ⇌ L-Malate [cytosol] + Succinate [periplasm] + fwd efficiency SUCMALtpp_iso2_enzyme [cytosol]
   Genes: dcuB

50. Succinate:malate antiporter (periplasm) (iso3) (SUCMALtpp_iso3)
   L-Malate [periplasm] + Succinate [cytosol] + rev efficiency SUCMALtpp_iso3_enzyme [cytosol] ⇌ L-Malate [cytosol] + Succinate [periplasm] + fwd efficiency SUCMALtpp_iso3_enzyme [cytosol]
   Genes: dcuA

51. Succintate transport via proton symport (3 H) (periplasm) (iso1) (SUCCt2_3pp_iso1)
   3 H+ [periplasm] + Succinate [periplasm] → 3 H+ [cytosol] + Succinate [cytosol] + fwd efficiency SUCCt2_3pp_iso1_enzyme [cytosol]
   Genes: dcuB

52. Succintate transport via proton symport (3 H) (periplasm) (iso2) (SUCCt2_3pp_iso2)
   3 H+ [periplasm] + Succinate [periplasm] → 3 H+ [cytosol] + Succinate [cytosol] + fwd efficiency SUCCt2_3pp_iso2_enzyme [cytosol]
   Genes: dcuA

53. Malate transport via proton symport (3 H) (periplasm) (iso1) (MALt2_3pp_iso1)
   3 H+ [periplasm] + L-Malate [periplasm] → 3 H+ [cytosol] + L-Malate [cytosol] + fwd efficiency MALt2_3pp_iso1_enzyme [cytosol]
   Genes: dcuB

54. Malate transport via proton symport (3 H) (periplasm) (iso2) (MALt2_3pp_iso2)
   3 H+ [periplasm] + L-Malate [periplasm] → 3 H+ [cytosol] + L-Malate [cytosol] + fwd efficiency MALt2_3pp_iso2_enzyme [cytosol]
   Genes: dcuA

55. L-aspartate transport in via proton symport (periplasm) (ASPt2pp)
   L-Aspartate [periplasm] + H+ [periplasm] → L-Aspartate [cytosol] + H+ [cytosol] + fwd efficiency ASPt2pp_enzyme [cytosol]
   Genes: gltP

56. Aspartate transport via proton symport (2 H) (periplasm) (ASPt2_2pp)
   L-Aspartate [periplasm] + 2 H+ [periplasm] → L-Aspartate [cytosol] + 2 H+ [cytosol] + fwd efficiency ASPt2_2pp_enzyme [cytosol]
   Genes: dctA

57. Nicotinic acid uptake (periplasm) (NACtpp)
   Nicotinate [periplasm] → Nicotinate [cytosol]

58. Carnitine/butyrobetaine antiporter (periplasm) (CRNt7pp)
   L-Carnitine [periplasm] + Gamma-butyrobetaine [cytosol] → L-Carnitine [cytosol] + Gamma-butyrobetaine [periplasm] + fwd efficiency CRNt7pp_enzyme [cytosol]
   Genes: caiT

59. L-carnitine outward transport (H+ antiport) (CRNt2rpp)
   L-Carnitine [periplasm] + H+ [periplasm] + rev efficiency CRNt2rpp_enzyme [cytosol] ⇌ L-Carnitine [cytosol] + H+ [cytosol] + fwd efficiency CRNt2rpp_enzyme [cytosol]
   Genes: proP

60. Deoxyguanosine transport in via proton symport (periplasm) (DGSNt2pp)
   Deoxyguanosine [periplasm] + H+ [periplasm] → Deoxyguanosine [cytosol] + H+ [cytosol] + fwd efficiency DGSNt2pp_enzyme [cytosol]
   Genes: nupG

61. Deoxyinosine transport in via proton symport (periplasm) (DINSt2pp)
   Deoxyinosine [periplasm] + H+ [periplasm] → Deoxyinosine [cytosol] + H+ [cytosol] + fwd efficiency DINSt2pp_enzyme [cytosol]
   Genes: nupG

62. D-fructose transport via PEP:Pyr PTS (periplasm) (FRUptspp)
   D-Fructose [periplasm] + Phosphoenolpyruvate [cytosol] → D-Fructose 1-phosphate [cytosol] + Pyruvate [cytosol] + fwd efficiency FRUptspp_enzyme [cytosol]
   Genes: fruA and fruB and ptsH and ptsI

63. L-fucose transport via proton symport (periplasm) (FUCtpp)
   L-Fucose [periplasm] + H+ [periplasm] + rev efficiency FUCtpp_enzyme [cytosol] ⇌ L-Fucose [cytosol] + H+ [cytosol] + fwd efficiency FUCtpp_enzyme [cytosol]
   Genes: fucP

64. D-galactose transport in via proton symport (periplasm) (GALt2pp)
   D-Galactose [periplasm] + H+ [periplasm] → D-Galactose [cytosol] + H+ [cytosol] + fwd efficiency GALt2pp_enzyme [cytosol]
   Genes: galP

65. Fumarate transport via proton symport (2 H) (periplasm) (FUMt2_2pp)
   Fumarate [periplasm] + 2 H+ [periplasm] → Fumarate [cytosol] + 2 H+ [cytosol] + fwd efficiency FUMt2_2pp_enzyme [cytosol]
   Genes: dctA

66. Cytosine transport in via proton symport (periplasm) (CSNt2pp)
   Cytosine [periplasm] + H+ [periplasm] → Cytosine [cytosol] + H+ [cytosol] + fwd efficiency CSNt2pp_enzyme [cytosol]
   Genes: codB

67. Cyanate transport via proton symport (periplasm) (CYNTt2pp)
   Cyanate [periplasm] + H+ [periplasm] → Cyanate [cytosol] + H+ [cytosol] + fwd efficiency CYNTt2pp_enzyme [cytosol]
   Genes: cynX

68. D-sorbitol transport via PEP:Pyr PTS (periplasm) (SBTptspp)
   Phosphoenolpyruvate [cytosol] + D-Sorbitol [periplasm] → Pyruvate [cytosol] + D-Sorbitol 6-phosphate [cytosol] + fwd efficiency SBTptspp_enzyme [cytosol]
   Genes: ptsH and ptsI and srlA and srlE and srlB

69. Cytidine transport in via proton symport (periplasm) (CYTDt2pp_copy2)
   Cytidine [periplasm] + H+ [periplasm] + rev efficiency CYTDt2pp_copy2_enzyme [cytosol] ⇌ Cytidine [cytosol] + H+ [cytosol] + fwd efficiency CYTDt2pp_copy2_enzyme [cytosol]
   Genes: xapB

70. Acetaldehyde reversible transport (periplasm) (ACALDtpp)
   Acetaldehyde [periplasm] ⇌ Acetaldehyde [cytosol]

71. 2-dehydro-3-deoxy-D-gluconate transport via proton symport, reversible (periplasm) (DDGLCNt2rpp)
   2-Dehydro-3-deoxy-D-gluconate [periplasm] + H+ [periplasm] + rev efficiency DDGLCNt2rpp_enzyme [cytosol] ⇌ 2-Dehydro-3-deoxy-D-gluconate [cytosol] + H+ [cytosol] + fwd efficiency DDGLCNt2rpp_enzyme [cytosol]
   Genes: kdgT

72. Ethanesulfonate transport via ABC system (periplasm) (ETHSO3abcpp)
   ATP [cytosol] + Ethanesulfonate [periplasm] + H2O [cytosol] → ADP [cytosol] + Ethanesulfonate [cytosol] + H+ [cytosol] + Phosphate [cytosol] + fwd efficiency ETHSO3abcpp_enzyme [cytosol]
   Genes: ssuB and ssuC and ssuA

73. Butyrate transport via proton symport, reversible (periplasm) (BUTt2rpp)
   Butyrate (n-C4:0) [periplasm] + H+ [periplasm] + rev efficiency BUTt2rpp_enzyme [cytosol] ⇌ Butyrate (n-C4:0) [cytosol] + H+ [cytosol] + fwd efficiency BUTt2rpp_enzyme [cytosol]
   Genes: atoE

74. Enterochelin transport (secretion) (FEENTERtpp)
   Enterochelin [cytosol] + H+ [periplasm] → Enterochelin [periplasm] + H+ [cytosol] + fwd efficiency FEENTERtpp_enzyme [cytosol]
   Genes: entS

75. Sulfoacetate transport via ABC system (periplasm) (SULFACabcpp)
   ATP [cytosol] + H2O [cytosol] + Sulfoacetate [periplasm] → ADP [cytosol] + H+ [cytosol] + Phosphate [cytosol] + Sulfoacetate [cytosol] + fwd efficiency SULFACabcpp_enzyme [cytosol]
   Genes: ssuB and ssuC and ssuA

76. Protoheme transport via ABC system (periplasm) (PHEMEabcpp), EC 3.6.3.41
   ATP [cytosol] + H2O [cytosol] + Protoheme [cytosol] → ADP [cytosol] + H+ [cytosol] + Protoheme [periplasm] + Phosphate [cytosol] + fwd efficiency PHEMEabcpp_enzyme [cytosol]
   Genes: ccmE and ccmD and ccmC and ccmB and ccmA

77. L-methionine S-oxide transport via ABC system (periplasm) (METSOX1abcpp)
   ATP [cytosol] + H2O [cytosol] + L-Methionine Sulfoxide [periplasm] → ADP [cytosol] + H+ [cytosol] + L-Methionine Sulfoxide [cytosol] + Phosphate [cytosol]

78. Cronobetaine outward transport (H+ antiport) (CTBTt2rpp)
   Crotonobetaine [periplasm] + H+ [periplasm] + rev efficiency CTBTt2rpp_enzyme [cytosol] ⇌ Crotonobetaine [cytosol] + H+ [cytosol] + fwd efficiency CTBTt2rpp_enzyme [cytosol]
   Genes: proP

79. Phenylacetaldehyde reversible transport via proton symport (periplasm) (PACALDt2rpp)
   H+ [periplasm] + Phenylacetaldehyde [periplasm] ⇌ H+ [cytosol] + Phenylacetaldehyde [cytosol]

80. Lipoate transport via proton symport (periplasm) (LIPOt2pp)
   H+ [periplasm] + Lipoate [periplasm] → H+ [cytosol] + Lipoate [cytosol]

81. Na+/myo-inositol symporter (periplasm) (INOSTt4pp)
   Myo-Inositol [periplasm] + Sodium [periplasm] → Myo-Inositol [cytosol] + Sodium [cytosol] + fwd efficiency INOSTt4pp_enzyme [cytosol]
   Genes: yidK

82. L-methionine R-oxide transport via ABC system (periplasm) (METSOX2abcpp)
   ATP [cytosol] + H2O [cytosol] + L-methionine-R-sulfoxide [periplasm] → ADP [cytosol] + H+ [cytosol] + L-methionine-R-sulfoxide [cytosol] + Phosphate [cytosol]

83. Methanesulfonate transport via ABC system (periplasm) (MSO3abcpp)
   ATP [cytosol] + H2O [cytosol] + Methanesulfonate [periplasm] → ADP [cytosol] + H+ [cytosol] + Methanesulfonate [cytosol] + Phosphate [cytosol] + fwd efficiency MSO3abcpp_enzyme [cytosol]
   Genes: ssuB and ssuC and ssuA

84. Formaldehyde transport via diffusion (periplasm) (FALDtpp)
   Formaldehyde [periplasm] ⇌ Formaldehyde [cytosol]

85. Shikimate transport in via proton symport (periplasm) (SKMt2pp)
   H+ [periplasm] + Shikimate [periplasm] → H+ [cytosol] + Shikimate [cytosol] + fwd efficiency SKMt2pp_enzyme [cytosol]
   Genes: shiA

86. Maltose transport via ABC system (periplasm) (MALTabcpp), EC 3.6.3.19
   ATP [cytosol] + H2O [cytosol] + Maltose [periplasm] → ADP [cytosol] + H+ [cytosol] + Maltose [cytosol] + Phosphate [cytosol] + fwd efficiency MALTabcpp_enzyme [cytosol]
   Genes: malG and malF and malE and malK

87. Maltohexaose transport via ABC system (periplasm) (MALTHXabcpp)
   ATP [cytosol] + H2O [cytosol] + Maltohexaose [periplasm] → ADP [cytosol] + H+ [cytosol] + Maltohexaose [cytosol] + Phosphate [cytosol] + fwd efficiency MALTHXabcpp_enzyme [cytosol]
   Genes: malG and malF and malE and malK

88. Maltopentaose transport via ABC system (periplasm) (MALTPTabcpp)
   ATP [cytosol] + H2O [cytosol] + Maltopentaose [periplasm] → ADP [cytosol] + H+ [cytosol] + Maltopentaose [cytosol] + Phosphate [cytosol] + fwd efficiency MALTPTabcpp_enzyme [cytosol]
   Genes: malG and malF and malE and malK

89. Maltotriose transport via ABC system (periplasm) (MALTTRabcpp), EC 3.6.3
   ATP [cytosol] + H2O [cytosol] + Maltotriose [periplasm] → ADP [cytosol] + H+ [cytosol] + Maltotriose [cytosol] + Phosphate [cytosol] + fwd efficiency MALTTRabcpp_enzyme [cytosol]
   Genes: malG and malF and malE and malK

90. Maltotetraose transport via ABC system (periplasm) (MALTTTRabcpp), EC 3.6.3
   ATP [cytosol] + H2O [cytosol] + Maltotetraose [periplasm] → ADP [cytosol] + H+ [cytosol] + Maltotetraose [cytosol] + Phosphate [cytosol] + fwd efficiency MALTTTRabcpp_enzyme [cytosol]
   Genes: malG and malF and malE and malK

91. Mannose-6-phosphate transport via phosphate antiport (periplasm) (MAN6Pt6_2pp)
   D-Mannose 6-phosphate [periplasm] + 2 Phosphate [cytosol] → D-Mannose 6-phosphate [cytosol] + 2 Phosphate [periplasm] + fwd efficiency MAN6Pt6_2pp_enzyme [cytosol]
   Genes: uhpT

92. Coprogen transport via ABC system (periplasm) (CPGNabcpp)
   ATP [cytosol] + Coprogen [periplasm] + H2O [cytosol] → ADP [cytosol] + Coprogen [cytosol] + H+ [cytosol] + Phosphate [cytosol] + fwd efficiency CPGNabcpp_enzyme [cytosol]
   Genes: fhuC and fhuD and fhuB

93. 2-O-alpha-mannosyl-D-glycerate transport via PEP:Pyr PTS (periplasm) (MANGLYCptspp)
   2(alpha-D-Mannosyl)-D-glycerate [periplasm] + Phosphoenolpyruvate [cytosol] → 2(alpha-D-Mannosyl-6-phosphate)-D-glycerate [cytosol] + Pyruvate [cytosol] + fwd efficiency MANGLYCptspp_enzyme [cytosol]
   Genes: mngA and ptsH and ptsI

94. Cobinamide transport via ABC system (uptake, periplasm) (CBIuabcpp), EC 3.6.3.33
   ATP [cytosol] + Cobinamide [periplasm] + H2O [cytosol] → ADP [cytosol] + Cobinamide [cytosol] + H+ [cytosol] + Phosphate [cytosol] + fwd efficiency CBIuabcpp_enzyme [cytosol]
   Genes: btuF and btuD and btuC

95. L-rhamnose transport via proton symport (periplasm) (RMNtpp)
   H+ [periplasm] + L-Rhamnose [periplasm] → H+ [cytosol] + L-Rhamnose [cytosol] + fwd efficiency RMNtpp_enzyme [cytosol]
   Genes: rhaT

96. NMN permease (periplasm) (NMNPtpp)
   NMN [periplasm] → NMN [cytosol] + fwd efficiency NMNPtpp_enzyme [cytosol]
   Genes: pnuC

97. Pantothenate sodium symporter (periplasm) (PNTOt4pp)
   Sodium [periplasm] + (R)-Pantothenate [periplasm] → Sodium [cytosol] + (R)-Pantothenate [cytosol] + fwd efficiency PNTOt4pp_enzyme [cytosol]
   Genes: panF

98. D-methionine transport via ABC system (periplasm) (METDabcpp)
   ATP [cytosol] + H2O [cytosol] + D-Methionine [periplasm] → ADP [cytosol] + H+ [cytosol] + D-Methionine [cytosol] + Phosphate [cytosol] + fwd efficiency METDabcpp_enzyme [cytosol]
   Genes: metQ and metI and metN

99. L-idonate transport via proton symport, reversible (periplasm) (IDONt2rpp), EC 3.6.3
   H+ [periplasm] + L-Idonate [periplasm] + rev efficiency IDONt2rpp_enzyme [cytosol] ⇌ H+ [cytosol] + L-Idonate [cytosol] + fwd efficiency IDONt2rpp_enzyme [cytosol]
   Genes: idnT

100. L-proline transport via ABC system (periplasm) (PROabcpp)
   ATP [cytosol] + H2O [cytosol] + L-Proline [periplasm] → ADP [cytosol] + H+ [cytosol] + Phosphate [cytosol] + L-Proline [cytosol] + fwd efficiency PROabcpp_enzyme [cytosol]
   Genes: proV and proW and proX

101. L-proline reversible transport via proton symport (periplasm) (iso1) (PROt2rpp_iso1)
   H+ [periplasm] + L-Proline [periplasm] + rev efficiency PROt2rpp_iso1_enzyme [cytosol] ⇌ H+ [cytosol] + L-Proline [cytosol] + fwd efficiency PROt2rpp_iso1_enzyme [cytosol]
   Genes: proY

102. L-proline reversible transport via proton symport (periplasm) (iso2) (PROt2rpp_iso2)
   H+ [periplasm] + L-Proline [periplasm] + rev efficiency PROt2rpp_iso2_enzyme [cytosol] ⇌ H+ [cytosol] + L-Proline [cytosol] + fwd efficiency PROt2rpp_iso2_enzyme [cytosol]
   Genes: proP

103. Na+/Proline-L symporter (periplasm) (PROt4pp)
   Sodium [periplasm] + L-Proline [periplasm] → Sodium [cytosol] + L-Proline [cytosol] + fwd efficiency PROt4pp_enzyme [cytosol]
   Genes: putP

104. L-Lyxose transport via proton symport (periplasm) (LYXt2pp)
   H+ [periplasm] + L-Lyxose [periplasm] → H+ [cytosol] + L-Lyxose [cytosol] + fwd efficiency LYXt2pp_enzyme [cytosol]
   Genes: rhaT

105. Adenosylcobalamin transport via ABC system (periplasm) (ADOCBLabcpp)
   Adenosylcobalamin [periplasm] + ATP [cytosol] + H2O [cytosol] → Adenosylcobalamin [cytosol] + ADP [cytosol] + H+ [cytosol] + Phosphate [cytosol] + fwd efficiency ADOCBLabcpp_enzyme [cytosol]
   Genes: btuF and btuD and btuC

106. L-carnitine transport via ABC system (periplasm) (CRNabcpp)
   ATP [cytosol] + L-Carnitine [periplasm] + H2O [cytosol] → ADP [cytosol] + L-Carnitine [cytosol] + H+ [cytosol] + Phosphate [cytosol] + fwd efficiency CRNabcpp_enzyme [cytosol]
   Genes: proV and proW and proX

107. Crotonobetaine transport via ABC system (periplasm) (CTBTabcpp)
   ATP [cytosol] + Crotonobetaine [periplasm] + H2O [cytosol] → ADP [cytosol] + Crotonobetaine [cytosol] + H+ [cytosol] + Phosphate [cytosol] + fwd efficiency CTBTabcpp_enzyme [cytosol]
   Genes: proV and proW and proX

108. D-fructuronate transport via proton symport, reversible (periplasm) (FRUURt2rpp)
   D-Fructuronate [periplasm] + H+ [periplasm] + rev efficiency FRUURt2rpp_enzyme [cytosol] ⇌ D-Fructuronate [cytosol] + H+ [cytosol] + fwd efficiency FRUURt2rpp_enzyme [cytosol]
   Genes: gntP

109. Glycerol-3-phosphate : phosphate antiporter (periplasm) (GLYC3Pt6pp)
   Glycerol 3-phosphate [periplasm] + Phosphate [cytosol] → Glycerol 3-phosphate [cytosol] + Phosphate [periplasm] + fwd efficiency GLYC3Pt6pp_enzyme [cytosol]
   Genes: glpT

110. S-methylmethionine permease (periplasm) (MMETt2pp)
   H+ [periplasm] + S-Methyl-L-methionine [periplasm] → H+ [cytosol] + S-Methyl-L-methionine [cytosol] + fwd efficiency MMETt2pp_enzyme [cytosol]
   Genes: mmuP

111. Glycolate transport via sodium symport (periplasm) (GLYCLTt4pp)
   Glycolate [periplasm] + Sodium [periplasm] → Glycolate [cytosol] + Sodium [cytosol] + fwd efficiency GLYCLTt4pp_enzyme [cytosol]
   Genes: actP

112. Glycolate transport via proton symport, reversible (periplasm) (iso1) (GLYCLTt2rpp_iso1)
   Glycolate [periplasm] + H+ [periplasm] + rev efficiency GLYCLTt2rpp_iso1_enzyme [cytosol] ⇌ Glycolate [cytosol] + H+ [cytosol] + fwd efficiency GLYCLTt2rpp_iso1_enzyme [cytosol]
   Genes: glcA

113. Glycolate transport via proton symport, reversible (periplasm) (iso2) (GLYCLTt2rpp_iso2)
   Glycolate [periplasm] + H+ [periplasm] + rev efficiency GLYCLTt2rpp_iso2_enzyme [cytosol] ⇌ Glycolate [cytosol] + H+ [cytosol] + fwd efficiency GLYCLTt2rpp_iso2_enzyme [cytosol]
   Genes: lldP

114. Glycerol transport via channel (periplasm) (GLYCtpp)
   Glycerol [cytosol] + rev efficiency GLYCtpp_enzyme [cytosol] ⇌ Glycerol [periplasm] + fwd efficiency GLYCtpp_enzyme [cytosol]
   Genes: glpF

115. H2O transport via diffusion (periplasm) (H2Otpp)
   H2O [periplasm] + rev efficiency H2Otpp_enzyme [cytosol] ⇌ H2O [cytosol] + fwd efficiency H2Otpp_enzyme [cytosol]
   Genes: aqpZ

116. L-glutamine transport via ABC system (periplasm) (GLNabcpp), EC 3.6.3.21
   ATP [cytosol] + L-Glutamine [periplasm] + H2O [cytosol] → ADP [cytosol] + L-Glutamine [cytosol] + H+ [cytosol] + Phosphate [cytosol] + fwd efficiency GLNabcpp_enzyme [cytosol]
   Genes: glnQ and glnP and glnH

117. L-glutamate transport via ABC system (periplasm) (GLUabcpp), EC 3.6.3.21
   ATP [cytosol] + L-Glutamate [periplasm] + H2O [cytosol] → ADP [cytosol] + L-Glutamate [cytosol] + H+ [cytosol] + Phosphate [cytosol] + fwd efficiency GLUabcpp_enzyme [cytosol]
   Genes: gltL and gltK and gltJ and gltI

118. 4-aminobutyrate/glutamate antiport (periplasm) (GLUABUTt7pp)
   4-Aminobutanoate [cytosol] + L-Glutamate [periplasm] + rev efficiency GLUABUTt7pp_enzyme [cytosol] ⇌ 4-Aminobutanoate [periplasm] + L-Glutamate [cytosol] + fwd efficiency GLUABUTt7pp_enzyme [cytosol]
   Genes: gadC

119. 4-aminobutyrate transport in via proton symport (periplasm) (ABUTt2pp)
   4-Aminobutanoate [periplasm] + H+ [periplasm] → 4-Aminobutanoate [cytosol] + H+ [cytosol] + fwd efficiency ABUTt2pp_enzyme [cytosol]
   Genes: gabP

120. L-glutamate transport via proton symport, reversible (periplasm) (GLUt2rpp)
   L-Glutamate [periplasm] + H+ [periplasm] + rev efficiency GLUt2rpp_enzyme [cytosol] ⇌ L-Glutamate [cytosol] + H+ [cytosol] + fwd efficiency GLUt2rpp_enzyme [cytosol]
   Genes: gltP